Cysteine Metabolism in an organism or community that the file does not name
Subsystem of JX_bin_19_pep (JianfengLiu1/Biohydrogen_GEMs_iMeta), a genome-scale metabolic model of an organism or community that the file does not name. It holds 7 reactions and 5 genes.
The model file names no subsystems; reactions are grouped by the subsystem or pathway that their identifiers have in BiGG, VMH, KEGG or MetaCyc, so a group may be only a fragment of its pathway.

- Cys Gly + H2O → L-Cysteine + Glycine in the cytosol. Alanyl aminopeptidase (cys-gly) (EC 3.4.11.1, 3.4.11.2, 3.4.11.23, 3.4.13.-, 3.4.13.18), encoded by JX_bin_19_GM000440 or JX_bin_19_GM001073.
- Acetyl-CoA + L-Serine ⇌ O-Acetyl-L-serine + CoA in the cytosol. Serine O-acetyltransferase (EC 2.3.1.30), encoded by JX_bin_19_GM000278.
- O-Acetyl-L-serine + Reduced thioredoxin + Thiosulfate → Acetate + L-Cysteine + H+ + Sulfite + Oxidized thioredoxin in the cytosol. Cysteine synthase  Thiosulfate (EC 2.5.1.47, 2.5.1.49, 4.2.99.8), encoded by JX_bin_19_GM000644.
- O-Acetyl-L-serine + Hydrogen sulfide → Acetate + L-Cysteine + H+ in the cytosol. Cysteine synthase (EC 2.5.1.47, 2.5.1.65), encoded by JX_bin_19_GM000545 or JX_bin_19_GM000644.
- O-Acetyl-L-serine + Hydrogen sulfide → Acetate + L-Cysteine + H+ in the cytosol. Cysteine synthase (EC 2.5.1.47, 2.5.1.65), encoded by JX_bin_19_GM000644.
- O-Acetyl-L-serine + Thiosulfate → Acetate + S-Sulfo-L-cysteine in the cytosol. O-acetyl-L-serine sulfhydrylase (EC 2.5.1.47), encoded by JX_bin_19_GM000644.
- 2 Reduced glutathione + S-Sulfo-L-cysteine → L-Cysteine + Oxidized glutathione + H+ + Sulfite in the cytosol. S-sulfo-L-cysteine sulfite lyase, no gene assigned.

Genes: JX_bin_19_GM000644, JX_bin_19_GM000440, JX_bin_19_GM001073, JX_bin_19_GM000545, JX_bin_19_GM000278